One subsystem of Model Exported from COBRA Toolbox (hongzhonglu/yeast_GEM_multi_omics_analysis), a genome-scale metabolic model of Saccharomyces cerevisiae S288C: 8 reactions.

reaction | equation | compartment | EC | gene rule | PMID
1-phosphatidyl-1D-myo-inositol 3,5-bisphosphate (1-16:0, 2-16:1) transport, vacuolar membrane-cell envelope | 1-phosphatidyl-1D-myo-inositol 3,5-bisphosphate (1-16:0, 2-16:1) (s_3416) ⇌ 1-phosphatidyl-1D-myo-inositol 3,5-bisphosphate (1-16:0, 2-16:1) (s_3592) | cytoplasm | - | - | -
1-phosphatidyl-1D-myo-inositol 3,5-bisphosphate (1-16:1, 2-16:1) transport, vacuolar membrane-cell envelope | 1-phosphatidyl-1D-myo-inositol 3,5-bisphosphate (1-16:1, 2-16:1) (s_3417) ⇌ 1-phosphatidyl-1D-myo-inositol 3,5-bisphosphate (1-16:1, 2-16:1) (s_3593) | cytoplasm | - | - | -
1-phosphatidyl-1D-myo-inositol 3,5-bisphosphate (1-18:0, 2-16:1) transport, vacuolar membrane-cell envelope | 1-phosphatidyl-1D-myo-inositol 3,5-bisphosphate (1-18:0, 2-16:1) (s_3418) ⇌ 1-phosphatidyl-1D-myo-inositol 3,5-bisphosphate (1-18:0, 2-16:1) (s_3594) | cytoplasm | - | - | -
1-phosphatidyl-1D-myo-inositol 3,5-bisphosphate (1-18:1, 2-16:1) transport, vacuolar membrane-cell envelope | 1-phosphatidyl-1D-myo-inositol 3,5-bisphosphate (1-18:1, 2-16:1) (s_3419) ⇌ 1-phosphatidyl-1D-myo-inositol 3,5-bisphosphate (1-18:1, 2-16:1) (s_3595) | cytoplasm | - | - | -
1-phosphatidyl-1D-myo-inositol 3,5-bisphosphate (1-16:0, 2-18:1) transport, vacuolar membrane-cell envelope | 1-phosphatidyl-1D-myo-inositol 3,5-bisphosphate (1-16:0, 2-18:1) (s_3420) ⇌ 1-phosphatidyl-1D-myo-inositol 3,5-bisphosphate (1-16:0, 2-18:1) (s_3596) | cytoplasm | - | - | -
1-phosphatidyl-1D-myo-inositol 3,5-bisphosphate (1-16:1, 2-18:1) transport, vacuolar membrane-cell envelope | 1-phosphatidyl-1D-myo-inositol 3,5-bisphosphate (1-16:1, 2-18:1) (s_3421) ⇌ 1-phosphatidyl-1D-myo-inositol 3,5-bisphosphate (1-16:1, 2-18:1) (s_3597) | cytoplasm | - | - | -
1-phosphatidyl-1D-myo-inositol 3,5-bisphosphate (1-18:0, 2-18:1) transport, vacuolar membrane-cell envelope | 1-phosphatidyl-1D-myo-inositol 3,5-bisphosphate (1-18:0, 2-18:1) (s_3422) ⇌ 1-phosphatidyl-1D-myo-inositol 3,5-bisphosphate (1-18:0, 2-18:1) (s_3598) | cytoplasm | - | - | -
1-phosphatidyl-1D-myo-inositol 3,5-bisphosphate (1-18:1, 2-18:1) transport, vacuolar membrane-cell envelope | 1-phosphatidyl-1D-myo-inositol 3,5-bisphosphate (1-18:1, 2-18:1) (s_3423) ⇌ 1-phosphatidyl-1D-myo-inositol 3,5-bisphosphate (1-18:1, 2-18:1) (s_3599) | cytoplasm | - | - | -

Subsystem: Transport [vm, ce]